Fluorobenzoate degradation in Pseudomonas stutzeri RCH2
Subsystem of Path2Models BMID000000142772, a genome-scale metabolic model of Pseudomonas stutzeri RCH2. It holds 11 reactions and 6 genes.
The model assigns no subsystems; reactions are grouped by the KEGG pathway of their KEGG reaction, so a group may be only a fragment of its pathway. Arrows are two-way because the pipeline did not curate directions.

1. 3-fluorocatechol:oxygen 1,2-oxidoreductase (MNXR17853_i), EC 1.13.11.1
   2 H(+) + 2-fluoromuconate <=> dioxygen + 3-fluorocatechol  (intracellular)
   Genes: Psest_2692
   KEGG R08114

2. 3-fluorocyclohexadiene-cis,cis-1,2-diol-1-carboxylate:NAD+oxidoreductase (decarboxylating) (MNXR60658_i), EC 1.3.1.25
   H(+) + NAD(+) + 3-Fluorocyclohexadiene-cis,cis-1,2-diol-1-carboxylate <=> H(+) + NADH(2-) + CO(2) + 3-fluorocatechol  (intracellular)
   Genes: Psest_2696
   KEGG R08111

3. 4-fluorocyclohexadiene-cis,cis-1,2-diol-1-carboxylate:NAD+oxidoreductase (decarboxylating) (MNXR60660_i), EC 1.3.1.25
   H(+) + NAD(+) + 4-Fluorocyclohexadiene-cis,cis-1,2-diol-1-carboxylate <=> H(+) + NADH(2-) + CO(2) + 4-Fluorocatechol  (intracellular)
   Genes: Psest_2696
   KEGG R08113

4. 5-Fluorocyclohexadiene-cis,cis-1,2-diol-1-carboxylate:NAD+oxidoreductase (decarboxylating) (MNXR60659_i), EC 1.3.1.25
   H(+) + NAD(+) + 5-Fluorocyclohexadiene-cis,cis-1,2-diol-1-carboxylate <=> H(+) + NADH(2-) + CO(2) + 4-Fluorocatechol  (intracellular)
   Genes: Psest_2696
   KEGG R08112

5. 4-fluorocatechol:oxygen 1,2-oxidoreductase (MNXR44384_i), EC 1.13.11.1
   2 H(+) + 3-Fluoro-cis,cis-muconate <=> dioxygen + 4-Fluorocatechol  (intracellular)
   Genes: Psest_2692
   KEGG R08115

6. 3-fluorobenzoate,NADH:oxygen oxidoreductase (1,2-hydroxylating) (MNXR44379_i), EC 1.14.12.10
   H(+) + NADH(2-) + dioxygen + 3-fluorobenzoate <=> NAD(+) + 5-Fluorocyclohexadiene-cis,cis-1,2-diol-1-carboxylate  (intracellular)
   Genes: Psest_2697 or Psest_2698 or Psest_2699
   KEGG R08109

7. 4-fluorobenzoate,NADH:oxygen oxidoreductase (1,2-hydroxylating) (MNXR44380_i), EC 1.14.12.10
   H(+) + NADH(2-) + dioxygen + 4-fluorobenzoate <=> NAD(+) + 4-Fluorocyclohexadiene-cis,cis-1,2-diol-1-carboxylate  (intracellular)
   Genes: Psest_2697 or Psest_2698 or Psest_2699
   KEGG R08110

8. 2-fluorobenzoate,NADH:oxygen oxidoreductase (1,2-hydroxylating) (MNXR44376_i), EC 1.14.12.10
   H(+) + NADH(2-) + dioxygen + 2-fluorobenzoate <=> NAD(+) + 2-Fluorocyclohexadiene-cis,cis-1,2-diol-1-carboxylate  (intracellular)
   Genes: Psest_2697 or Psest_2698 or Psest_2699
   KEGG R08100

9. 2-fluorobenzoate,NADH:oxygen oxidoreductase (1,2-hydroxylating) (MNXR44377_i), EC 1.14.12.10
   H(+) + NADH(2-) + dioxygen + 2-fluorobenzoate <=> NAD(+) + 6-Fluorocyclohexadiene-cis,cis-1,2-diol-1-carboxylate  (intracellular)
   Genes: Psest_2697 or Psest_2698 or Psest_2699
   KEGG R08101

10. 3-fluorobenzoate,NADH:oxygen oxidoreductase (1,2-hydroxylating) (MNXR44378_i), EC 1.14.12.10
   H(+) + NADH(2-) + dioxygen + 3-fluorobenzoate <=> NAD(+) + 3-Fluorocyclohexadiene-cis,cis-1,2-diol-1-carboxylate  (intracellular)
   Genes: Psest_2697 or Psest_2698 or Psest_2699
   KEGG R08108

11. 4-fluoromuconolactone lyase (decyclizing) (MNXR44385_i), EC 5.5.1.1
   H(+) + 3-Fluoro-cis,cis-muconate <=> 4-Fluoromuconolactone  (intracellular)
   Genes: Psest_2694
   KEGG R08116